Pantothenate and CoA biosynthesis in Pasteurella multocida
Subsystem of 747.973 (emmamglass/PATHGENN), a genome-scale metabolic model of Pasteurella multocida. It holds 13 reactions and 13 genes.
The model file names no subsystems; reactions are grouped by the subsystem or pathway that their identifiers have in BiGG, VMH, KEGG or MetaCyc, so a group may be only a fragment of its pathway.
Gene identifiers with a prefix, such as apag:EIA51_08545, appear to be sequence matches in KEGG and can belong to other species.

1. Acetolactate Synthase, EC 2.2.1.6
   2 Pyruvate + H+ -> ALCTT + CO2  (cytosol)
   Genes: pdag:4362423_01663 or pdag:4362423_01063 or pdag:4362423_01664 or pdag:4362423_01064

2. 2,3-Dihydroxy-3-Methylbutanoate:Nadp+ Oxidoreductase (Isomerizing), EC 1.1.1.86
   NADPH + H+ + ALCTT <-> NADP + 2,3-Dihydroxy-isovalerate  (cytosol)
   Genes: pdag:4362423_01604

3. 2,3-Dihydroxy-3-methylbutanoate hydro-lyase, EC 4.2.1.9
   2,3-Dihydroxy-isovalerate -> H2O + 3-Methyl-2-oxobutanoate  (cytosol)
   Genes: pdag:4362423_01667

4. ATP:pantothenate 4'-phosphotransferase, EC 2.7.1.33, 2.7.1.34
   Pantetheine + ATP <-> Phosphopantetheine + ADP + H+  (cytosol)
   Genes: pdag:4362423_01653

5. Dephospho-CoA nucleotidohydrolase, EC 3.6.1.9
   H2O + Dephospho-CoA <-> AMP + 2 H+ + Phosphopantetheine  (cytosol)
   Genes: pdag:4362423_01603

6. Pantetheine-Phosphate Adenylyltransferase, EC 2.7.7.3
   ATP + Phosphopantetheine -> PPi + Dephospho-CoA  (cytosol)
   Genes: pdag:4362423_01453

7. Dephospho-Coa Kinase, EC 2.7.1.24
   Dephospho-CoA + ATP -> ADP + CoA + H+  (cytosol)
   Genes: pdag:4362423_00382 or apag:EIA51_08545

8. ATP:pantothenate 4'-phosphotransferase, EC 2.7.1.33
   N-Pantothenoylcysteine + ATP <-> (R)-4'-Phosphopantothenoyl-L-cysteine + ADP + H+  (cytosol)
   Genes: pdag:4362423_01653

9. N-[(R)-4'-Phosphopantothenoyl]-L-cysteine carboxy-lyase, EC 4.1.1.36
   (R)-4'-Phosphopantothenoyl-L-cysteine + H+ -> CO2 + Phosphopantetheine  (cytosol)
   Genes: pdag:4362423_00009

10. CoA:apo-[acyl-carrier-protein] pantetheinephosphotransferase, EC 2.7.8.-, 2.7.8.7
   apo-ACP + CoA <-> Adenosine 3-5-bisphosphate + ACP  (cytosol)
   Genes: pdag:4362423_00220

11. ATP:pantothenate 4-phosphotransferase
   H2O [cytosol] + ATP [cytosol] + PAN [extracellular] -> ADP [cytosol] + Phosphate [cytosol] + H+ [cytosol] + PAN [cytosol]

12. ATP:pantothenate 4'-phosphotransferase, EC 2.7.1.33
   PAN + ATP <-> 4-phosphopantothenate + ADP + H+  (cytosol)
   Genes: pdag:4362423_01653

13. (R)-4'-Phosphopantothenate:L-Cysteine Ligase, EC 6.3.2.5
   4-phosphopantothenate + CTP + L-Cysteine -> PPi + CMP + 2 H+ + (R)-4'-Phosphopantothenoyl-L-cysteine  (cytosol)
   Genes: pdag:4362423_00009